EMBL GEMs Oligella urethralis DSM 7531: Threonine and Lysine Metabolism
Organism: Oligella urethralis DSM 7531
11 reactions and 10 genes.
The model file names no subsystems; reactions are grouped by the subsystem or pathway that their identifiers have in BiGG, VMH, KEGG or MetaCyc, so a group may be only a fragment of its pathway.

1. Aspartate-semialdehyde dehydrogenase, EC 1.2.1.11
   L-Aspartate 4-semialdehyde + NADP+ + Phosphate <-> 4-Phospho-L-aspartate + H+ + NADPH  (cytosol)
   Genes: asd

2. Aspartate kinase, EC 2.7.2.4
   L-Aspartate + ATP <-> 4-Phospho-L-aspartate + ADP  (cytosol)
   Genes: DYH35_RS07850

3. L-allo-threonine dehydrogenase, EC 1.1.1.381
   L-Allo-threonine + NADP+ <-> L-2-Amino-3-oxobutanoate + H+ + NADPH  (cytosol)
   Genes: DYH35_RS02395

4. Diaminopimelate epimerase, EC 5.1.1.7
   LL-2,6-Diaminoheptanedioate <-> Meso-2,6-Diaminoheptanedioate  (cytosol)

5. Diaminopimelate decarboxylase, EC 4.1.1.20
   Meso-2,6-Diaminoheptanedioate + H+ -> CO2 + L-Lysine  (cytosol)
   Genes: lysA

6. Lysine decarboxylase, EC 4.1.1.18
   H+ + L-Lysine -> 1,5-Diaminopentane + CO2  (cytosol)
   Genes: DYH35_RS01175

7. Dihydrodipicolinate synthase
   L-Aspartate 4-semialdehyde + Pyruvate -> 2,3-Dihydrodipicolinate + H+ + 2 H2O  (cytosol)
   Genes: dapA

8. Dihydrodipicolinate reductase (NADPH), EC 1.3.1.26
   2,3-Dihydrodipicolinate + H+ + NADPH -> NADP+ + 2,3,4,5-Tetrahydrodipicolinate  (cytosol)
   Genes: dapB

9. Homoserine kinase, EC 2.7.1.39
   ATP + L-Homoserine -> ADP + H+ + O-Phospho-L-homoserine  (cytosol)
   Genes: DYH35_RS06970

10. Threonine synthase, EC 4.2.3.1
   H2O + O-Phospho-L-homoserine -> Phosphate + L-Threonine  (cytosol)
   Genes: thrC

11. Succinyldiaminopimelate transaminase, EC 2.6.1.17
   2-Oxoglutarate + N-Succinyl-LL-2,6-diaminoheptanedioate <-> L-Glutamate + N-Succinyl-2-L-amino-6-oxoheptanedioate  (cytosol)
   Genes: DYH35_RS10365

Genes: asd, DYH35_RS07850, DYH35_RS02395, lysA, dapB, dapA, DYH35_RS06970, DYH35_RS01175, DYH35_RS10365, thrC